Metabolic pathways - Halomonas sp. BDJS001 (part 5 of 9)
KEGG pathway habd01100
Organism: Halomonas sp. BDJS001 (Prokaryotes > Bacteria > other Gammaproteobacteria > Halomonas)
Derived from the reference map by orthology, which does not show that the pathway is active here.

[C5 isoprenoid biosynthesis, non-mevalonate pathway (module M00096, partly present)]
6. 2-C-Methyl-D-erythritol 2,4-cyclodiphosphate <=> 1-Hydroxy-2-methyl-2-butenyl 4-diphosphate. 2-C-Methyl-D-erythritol 2,4-cyclodiphosphate + 2 Reduced ferredoxin <=> 1-Hydroxy-2-methyl-2-butenyl 4-diphosphate + H2O + 2 Oxidized ferredoxin (R08689, EC 1.17.7.1). Catalysed by (E)-4-hydroxy-3-methylbut-2-enyl-diphosphate synthase: ispG (OM794_03285). Alternatively: 1-Hydroxy-2-methyl-2-butenyl 4-diphosphate + H2O + Oxidized flavodoxin <=> 2-C-Methyl-D-erythritol 2,4-cyclodiphosphate + Reduced flavodoxin (R10859, EC 1.17.7.3). Catalysed by (E)-4-hydroxy-3-methylbut-2-enyl-diphosphate synthase: ispG.
7. 1-Hydroxy-2-methyl-2-butenyl 4-diphosphate <=> Isopentenyl diphosphate. 1-Hydroxy-2-methyl-2-butenyl 4-diphosphate + 2 Reduced ferredoxin + 2 H+ <=> Isopentenyl diphosphate + 2 Oxidized ferredoxin + H2O (R05884, EC 1.17.7.4). Catalysed by 4-hydroxy-3-methylbut-2-en-1-yl diphosphate reductase: ispH (OM794_18055).
8. Isopentenyl diphosphate <=> Dimethylallyl diphosphate. Reaction R01123. No gene is listed for this step.

[Formaldehyde assimilation, serine pathway (module M00346, partly present)]
1. Glycine <=> L-Serine. 5,10-Methylenetetrahydrofolate + Glycine + H2O <=> Tetrahydrofolate + L-Serine (R00945, EC 2.1.2.1). Catalysed by glycine hydroxymethyltransferase: OM794_06560, OM794_20505.
2. L-Serine <=> Hydroxypyruvate. L-Serine + Glyoxylate <=> Hydroxypyruvate + Glycine (R00588, EC 2.6.1.45). Catalysed by alanine-glyoxylate transaminase / serine-glyoxylate transaminase / serine-pyruvate transaminase: OM794_17010.
3. Hydroxypyruvate <=> D-Glycerate. D-Glycerate + NAD+ <=> Hydroxypyruvate + NADH + H+ (R01388, EC 1.1.1.29). Catalysed by glycerate dehydrogenase: OM794_10805.
4. D-Glycerate <=> 2-Phospho-D-glycerate. D-Glycerate + ATP <=> 2-Phospho-D-glycerate + ADP (R08572, EC 2.7.1.165). Catalysed by glycerate 2-kinase: OM794_17630.
5. 2-Phospho-D-glycerate <=> Phosphoenolpyruvate. Reaction R00658 (eno), as in step 9 of module M00001.
6. Phosphoenolpyruvate <=> Oxaloacetate. Reaction R00345 (ppc), as in step 3 of module M00173.
7. Oxaloacetate <=> (S)-Malate. Reaction R00342 (OM794_07050), as in step 8 of module M00982.
8. (S)-Malate <=> L-Malyl-CoA. Reaction R01256. No gene is listed for this step.
9. L-Malyl-CoA <=> Glyoxylate. Reaction R00473. No gene is listed for this step.
10. Glyoxylate <=> Glycine. Reaction R00588 (OM794_17010), as in step 2 of module M00346.

[Pimeloyl-ACP biosynthesis, BioC-BioH pathway, malonyl-ACP => pimeloyl-ACP (module M00572, partly present)]
1. Malonyl-[acyl-carrier protein] <=> Malonyl-[acp] methyl ester. Reaction R09543. No gene is listed for this step.
2. Malonyl-[acp] methyl ester <=> 3-Ketoglutaryl-[acp] methyl ester. Malonyl-[acp] methyl ester + Malonyl-[acyl-carrier protein] <=> 3-Ketoglutaryl-[acp] methyl ester + CO2 + Acyl-carrier protein (R10115, EC 2.3.1.179, 2.3.1.41). Catalysed by 3-oxoacyl-[acyl-carrier-protein] synthase I: fabB; 3-oxoacyl-[acyl-carrier-protein] synthase II: fabF.
3. 3-Ketoglutaryl-[acp] methyl ester <=> 3-Hydroxyglutaryl-[acp] methyl ester. 3-Ketoglutaryl-[acp] methyl ester + NADPH + H+ <=> 3-Hydroxyglutaryl-[acp] methyl ester + NADP+ (R10116, EC 1.1.1.100). Catalysed by 3-oxoacyl-[acyl-carrier protein] reductase: fabG, OM794_09550, OM794_18135, OM794_18535, OM794_20815, OM794_22150.
4. 3-Hydroxyglutaryl-[acp] methyl ester <=> Enoylglutaryl-[acp] methyl ester. 3-Hydroxyglutaryl-[acp] methyl ester <=> Enoylglutaryl-[acp] methyl ester + H2O (R10117, EC 4.2.1.59). Catalysed by 3-hydroxyacyl-[acyl-carrier-protein] dehydratase: fabZ.
5. Enoylglutaryl-[acp] methyl ester <=> Glutaryl-[acp] methyl ester. Reaction R10118. No gene is listed for this step.
6. Glutaryl-[acp] methyl ester <=> 3-Ketopimeloyl-[acp] methyl ester. Glutaryl-[acp] methyl ester + Malonyl-[acyl-carrier protein] <=> 3-Ketopimeloyl-[acp] methyl ester + CO2 + Acyl-carrier protein (R10119, EC 2.3.1.179, 2.3.1.41). Catalysed by 3-oxoacyl-[acyl-carrier-protein] synthase I: fabB; 3-oxoacyl-[acyl-carrier-protein] synthase II: fabF.
7. 3-Ketopimeloyl-[acp] methyl ester <=> 3-Hydroxypimeloyl-[acp] methyl ester. 3-Ketopimeloyl-[acp] methyl ester + NADPH + H+ <=> 3-Hydroxypimeloyl-[acp] methyl ester + NADP+ (R10120, EC 1.1.1.100). Catalysed by 3-oxoacyl-[acyl-carrier protein] reductase: fabG, OM794_09550, OM794_18135, OM794_18535, OM794_20815, OM794_22150.
8. 3-Hydroxypimeloyl-[acp] methyl ester <=> Enoylpimeloyl-[acp] methyl ester. 3-Hydroxypimeloyl-[acp] methyl ester <=> Enoylpimeloyl-[acp] methyl ester + H2O (R10121, EC 4.2.1.59). Catalysed by 3-hydroxyacyl-[acyl-carrier-protein] dehydratase: fabZ.
9. Enoylpimeloyl-[acp] methyl ester <=> Pimeloyl-[acyl-carrier protein] methyl ester. Reaction R10122. No gene is listed for this step.
10. Pimeloyl-[acyl-carrier protein] methyl ester <=> Pimeloyl-[acyl-carrier protein]. Pimeloyl-[acyl-carrier protein] methyl ester + H2O <=> Pimeloyl-[acyl-carrier protein] + Methanol (R09725, EC 3.1.1.85). Catalysed by pimeloyl-[acyl-carrier protein] methyl ester esterase: OM794_03170.

[Betaine degradation, bacteria, betaine => pyruvate (module M00975, partly present)]
1. Betaine <=> N,N-Dimethylglycine. Betaine + NADH + H+ + Oxygen <=> N,N-Dimethylglycine + NAD+ + Formaldehyde + H2O (R13016, EC 1.14.13.251). Catalysed by glycine betaine monooxygenase B: OM794_20510.
2. N,N-Dimethylglycine <=> Sarcosine. N,N-Dimethylglycine + 2 Oxidized ferredoxin + H2O <=> Sarcosine + Formaldehyde + 2 Reduced ferredoxin + 2 H+ (R13028, EC 1.5.7.3). Catalysed by N,N-dimethylglycine/sarcosine dehydrogenase: dgcA (OM794_20570); N,N-dimethylglycine/sarcosine catabolism electron transfer flavoprotein subunit alpha: OM794_20560; N,N-dimethylglycine/sarcosine catabolism electron transfer flavoprotein subunit beta: OM794_20555.
3. Sarcosine <=> Glycine. Sarcosine + H2O + Oxygen <=> Glycine + Formaldehyde + Hydrogen peroxide (R00610, EC 1.5.3.1). Catalysed by sarcosine oxidase, subunit alpha: OM794_20490; sarcosine oxidase, subunit beta: OM794_20500; sarcosine oxidase, subunit delta: OM794_20495; sarcosine oxidase, subunit gamma: OM794_20485. Alternatively: Sarcosine + Tetrahydrofolate + Oxygen <=> Glycine + 5,10-Methylenetetrahydrofolate + Hydrogen peroxide (R12967, EC 1.5.3.24). Catalysed by sarcosine oxidase, subunit alpha: OM794_20490; sarcosine oxidase, subunit beta: OM794_20500; sarcosine oxidase, subunit delta: OM794_20495; sarcosine oxidase, subunit gamma: OM794_20485. Alternatively: Sarcosine + 2 Oxidized ferredoxin + H2O <=> Glycine + Formaldehyde + 2 Reduced ferredoxin + 2 H+ (R13029, EC 1.5.7.3). Catalysed by N,N-dimethylglycine/sarcosine dehydrogenase: dgcA; N,N-dimethylglycine/sarcosine catabolism electron transfer flavoprotein subunit alpha: OM794_20560; N,N-dimethylglycine/sarcosine catabolism electron transfer flavoprotein subunit beta: OM794_20555.
4. Glycine <=> L-Serine. Reaction R00945 (OM794_06560, OM794_20505), as in step 1 of module M00346.
5. L-Serine <=> Pyruvate. L-Serine <=> Pyruvate + Ammonia (R00220, EC 4.3.1.17, 4.3.1.19). Catalysed by L-serine dehydratase: OM794_16075, OM794_20475; threonine dehydratase: ilvA (OM794_00110).

[Lysine degradation, bacteria, L-lysine => glutarate => succinate/acetyl-CoA (module M00957, partly present)]
1. L-Lysine <=> 5-Aminopentanamide. Reaction R00449. No gene is listed for this step.
2. 5-Aminopentanamide <=> 5-Aminopentanoate. Reaction R02273. No gene is listed for this step.
3. 5-Aminopentanoate <=> 5-Oxopentanoate. 5-Aminopentanoate + 2-Oxoglutarate <=> 5-Oxopentanoate + L-Glutamate (R02274, EC 2.6.1.48). Catalysed by 4-aminobutyrate aminotransferase / (S)-3-amino-2-methylpropionate transaminase / 5-aminovalerate transaminase: gabT (OM794_03595), gabT (OM794_19455).
4. 5-Oxopentanoate <=> Glutarate. 5-Oxopentanoate + NAD+ + H2O <=> Glutarate + NADH + H+ (R02401, EC 1.2.1.20). Catalysed by succinate-semialdehyde dehydrogenase / glutarate-semialdehyde dehydrogenase: OM794_09590, OM794_15750, OM794_19460.
5. Glutarate + 2-Oxoglutarate <=> (S)-2-Hydroxyglutarate + Succinate. Reaction R12216. No gene is listed for this step.
6. (S)-2-Hydroxyglutarate <=> 2-Oxoglutarate. Reaction R12217. No gene is listed for this step.
7. From the product of step 4: Glutarate <=> Glutaryl-CoA. Glutarate + Succinyl-CoA <=> Glutaryl-CoA + Succinate (R13035, EC 2.8.3.-). Catalysed by glutaryl-CoA transferase: OM794_03610.
8. Glutaryl-CoA <=> Crotonoyl-CoA. Glutaryl-CoA + Electron-transferring flavoprotein <=> Crotonoyl-CoA + Reduced electron-transferring flavoprotein + CO2 (R02488, EC 1.3.8.6). Catalysed by glutaryl-CoA dehydrogenase: OM794_03615.
9. Crotonoyl-CoA <=> (S)-3-Hydroxybutanoyl-CoA. Reaction R03026 (OM794_05745, fadB), as in step 26 of module M00087.
10. (S)-3-Hydroxybutanoyl-CoA <=> Acetoacetyl-CoA. Reaction R01975 (fadB, OM794_11455), as in step 27 of module M00087.
11. Acetoacetyl-CoA <=> Acetyl-CoA. Reaction R00238 (OM794_01960, bktB, OM794_13640, fadA), as in step 28 of module M00087.

[PreQ1 biosynthesis, GTP => 7-Aminomethyl-7-deazaguanine (module M00988, partly present)]
1. GTP <=> Formamidopyrimidine nucleoside triphosphate. Reaction R00428 (folE, folE2), as in step 1 of module M00126.
2. Formamidopyrimidine nucleoside triphosphate <=> 2,5-Diaminopyrimidine nucleoside triphosphate. Reaction R05046 (folE, folE2), as in step 2 of module M00126.
3. 2,5-Diaminopyrimidine nucleoside triphosphate <=> 2,5-Diamino-6-(5'-triphosphoryl-3',4'-trihydroxy-2'-oxopentyl)-amino-4-oxopyrimidine. Reaction R05048 (folE, folE2), as in step 3 of module M00126.
4. 2,5-Diamino-6-(5'-triphosphoryl-3',4'-trihydroxy-2'-oxopentyl)-amino-4-oxopyrimidine <=> 7,8-Dihydroneopterin 3'-triphosphate. Reaction R04639 (folE, folE2), as in step 4 of module M00126.
5. 7,8-Dihydroneopterin 3'-triphosphate <=> 6-Carboxy-5,6,7,8-tetrahydropterin. Reaction R09959. No gene is listed for this step.
6. 6-Carboxy-5,6,7,8-tetrahydropterin <=> 7-Carboxy-7-carbaguanine. 6-Carboxy-5,6,7,8-tetrahydropterin <=> 7-Carboxy-7-carbaguanine + Ammonia (R10002, EC 4.3.99.3). Catalysed by 7-carboxy-7-deazaguanine synthase: queE (OM794_11895).
7. 7-Carboxy-7-carbaguanine <=> 7-Cyano-7-carbaguanine. 2 ATP + Ammonia + 7-Carboxy-7-carbaguanine <=> 2 AMP + 2 Diphosphate + 7-Cyano-7-carbaguanine (R09978, EC 6.3.4.20). Catalysed by 7-cyano-7-deazaguanine synthase: queC (OM794_11890).
8. 7-Cyano-7-carbaguanine <=> 7-Aminomethyl-7-carbaguanine. 7-Aminomethyl-7-carbaguanine + 2 NADP+ <=> 7-Cyano-7-carbaguanine + 2 NADPH + 2 H+ (R07605, EC 1.7.1.13). Catalysed by 7-cyano-7-deazaguanine reductase: queF (OM794_06455).

[Valine/isoleucine biosynthesis, pyruvate => valine / 2-oxobutanoate => isoleucine (module M00019, partly present)]
1. Pyruvate <=> (S)-2-Acetolactate. (S)-2-Acetolactate + CO2 <=> 2 Pyruvate (R00226, EC 2.2.1.6). Catalysed by acetolactate synthase I/II/III large subunit: OM794_04840, OM794_10175, OM794_17830, OM794_18600; acetolactate synthase I/III small subunit: ilvN (OM794_17825).
2. (S)-2-Acetolactate => 3-Hydroxy-3-methyl-2-oxobutanoic acid. Reaction R05071. No gene is listed for this step.
3. 3-Hydroxy-3-methyl-2-oxobutanoic acid => (R)-2,3-Dihydroxy-3-methylbutanoate. Reaction R04440. No gene is listed for this step.
4. (R)-2,3-Dihydroxy-3-methylbutanoate <=> 3-Methyl-2-oxobutanoic acid. (R)-2,3-Dihydroxy-3-methylbutanoate <=> 3-Methyl-2-oxobutanoic acid + H2O (R04441, EC 4.2.1.9). Catalysed by dihydroxy-acid dehydratase: ilvD (OM794_06830), ilvD (OM794_14660).
5. 3-Methyl-2-oxobutanoic acid <=> L-Valine. Reaction R01214 (OM794_02915, OM794_03415), as in step 1 of module M00119.
6. New starting compound: 2-Oxobutanoate <=> (S)-2-Aceto-2-hydroxybutanoate. Pyruvate + 2-Oxobutanoate <=> (S)-2-Aceto-2-hydroxybutanoate + CO2 (R08648, EC 2.2.1.6). Catalysed by acetolactate synthase I/II/III large subunit: OM794_04840, OM794_10175, OM794_17830, OM794_18600; acetolactate synthase I/III small subunit: ilvN.
7. (S)-2-Aceto-2-hydroxybutanoate => (R)-3-Hydroxy-3-methyl-2-oxopentanoate. Reaction R05069. No gene is listed for this step.
8. (R)-3-Hydroxy-3-methyl-2-oxopentanoate => (R)-2,3-Dihydroxy-3-methylpentanoate. Reaction R05068. No gene is listed for this step.
9. (R)-2,3-Dihydroxy-3-methylpentanoate <=> (S)-3-Methyl-2-oxopentanoic acid. (R)-2,3-Dihydroxy-3-methylpentanoate <=> (S)-3-Methyl-2-oxopentanoic acid + H2O (R05070, EC 4.2.1.9). Catalysed by dihydroxy-acid dehydratase: ilvD.
10. (S)-3-Methyl-2-oxopentanoic acid <=> L-Isoleucine. L-Isoleucine + 2-Oxoglutarate <=> (S)-3-Methyl-2-oxopentanoic acid + L-Glutamate (R02199, EC 2.6.1.42). Catalysed by branched-chain amino acid aminotransferase: OM794_02915, OM794_03415.

[De novo pyrimidine biosynthesis, glutamine (+ PRPP) => UMP (module M00051, partly present)]
1. L-Glutamine <=> Carbamoyl phosphate. 2 ATP + L-Glutamine + HCO3- + H2O <=> 2 ADP + Orthophosphate + L-Glutamate + Carbamoyl phosphate (R00575, EC 6.3.5.5). Catalysed by carbamoyl-phosphate synthase large subunit: carB (OM794_01865); carbamoyl-phosphate synthase small subunit: carA (OM794_01860).
2. Carbamoyl phosphate <=> N-Carbamoyl-L-aspartate. Carbamoyl phosphate + L-Aspartate <=> Orthophosphate + N-Carbamoyl-L-aspartate (R01397, EC 2.1.3.2). Catalysed by aspartate carbamoyltransferase catalytic subunit: OM794_00210.
3. N-Carbamoyl-L-aspartate <=> (S)-Dihydroorotate. (S)-Dihydroorotate + H2O <=> N-Carbamoyl-L-aspartate (R01993, EC 3.5.2.3). Catalysed by dihydroorotase: pyrC (OM794_10685).
4. (S)-Dihydroorotate <=> Orotate. (S)-Dihydroorotate + Quinone <=> Orotate + Hydroquinone (R01868, EC 1.3.5.2). Catalysed by dihydroorotate dehydrogenase: OM794_06345.
5. Orotate + 5-Phospho-alpha-D-ribose 1-diphosphate <=> Orotidine 5'-phosphate. Orotidine 5'-phosphate + Diphosphate <=> Orotate + 5-Phospho-alpha-D-ribose 1-diphosphate (R01870, EC 2.4.2.10). Catalysed by orotate phosphoribosyltransferase: pyrE (OM794_22960).
6. Orotidine 5'-phosphate <=> UMP. Orotidine 5'-phosphate <=> UMP + CO2 (R00965, EC 4.1.1.23). Catalysed by orotidine-5'-phosphate decarboxylase: pyrF (OM794_13870).

[Arginine biosynthesis, glutamate => acetylcitrulline => arginine (module M00845, partly present)]
1. L-Glutamate <=> N-Acetyl-L-glutamate. Reaction R00259 (argA, OM794_14830), as in step 1 of module M00028.
2. N-Acetyl-L-glutamate <=> N-Acetyl-L-glutamate 5-phosphate. Reaction R02649 (argB), as in step 2 of module M00028.
3. N-Acetyl-L-glutamate 5-phosphate <=> N-Acetyl-L-glutamate 5-semialdehyde. Reaction R03443 (argC), as in step 3 of module M00028.
4. N-Acetyl-L-glutamate 5-semialdehyde <=> N-Acetylornithine. Reaction R02283 (OM794_15470), as in step 4 of module M00028.
5. N-Acetylornithine + Carbamoyl phosphate <=> N-Acetyl-L-citrulline. Reaction R07245. No gene is listed for this step.
6. N-Acetyl-L-citrulline <=> L-Citrulline. N-Acetyl-L-citrulline + H2O <=> Acetate + L-Citrulline (R09107, EC 3.5.1.16). Catalysed by acetylornithine deacetylase: argE.
7. L-Citrulline + L-Aspartate <=> N-(L-Arginino)succinate. ATP + L-Citrulline + L-Aspartate <=> AMP + Diphosphate + N-(L-Arginino)succinate (R01954, EC 6.3.4.5). Catalysed by argininosuccinate synthase: OM794_09675.
8. N-(L-Arginino)succinate <=> L-Arginine + Fumarate. Reaction R01086. No gene is listed for this step.

[Thiamine biosynthesis, prokaryotes, AIR (+ DXP/glycine) => TMP/TPP (module M00895, partly present)]
1. Sulfur-carrier protein <=> Adenylyl-[sulfur-carrier protein]. Reaction R07459. No gene is listed for this step.
2. Adenylyl-[sulfur-carrier protein] <=> Thiocarboxy-[sulfur-carrier protein]. Reaction R07461. No gene is listed for this step.
3. New starting compound: Glycine <=> Iminoglycine. Glycine + Oxygen <=> Iminoglycine + Hydrogen peroxide (R07463, EC 1.4.3.19). Catalysed by glycine oxidase: thiO (OM794_17870).
4. 1-Deoxy-D-xylulose 5-phosphate + Iminoglycine + Thiocarboxy-[sulfur-carrier protein] <=> 2-[(2R,5Z)-2-Carboxy-4-methylthiazol-5(2H)-ylidene]ethyl phosphate. 1-Deoxy-D-xylulose 5-phosphate + Iminoglycine + Thiocarboxy-[sulfur-carrier protein] <=> 2-[(2R,5Z)-2-Carboxy-4-methylthiazol-5(2H)-ylidene]ethyl phosphate + Sulfur-carrier protein + 2 H2O (R10247, EC 2.8.1.10). Catalysed by thiazole synthase: OM794_21735.
5. 2-[(2R,5Z)-2-Carboxy-4-methylthiazol-5(2H)-ylidene]ethyl phosphate <=> 2-(2-Carboxy-4-methylthiazol-5-yl)ethyl phosphate. Reaction R09977. No gene is listed for this step.
6. New starting compound: Aminoimidazole ribotide <=> 4-Amino-2-methyl-5-(phosphooxymethyl)pyrimidine. Aminoimidazole ribotide + S-Adenosyl-L-methionine <=> 4-Amino-2-methyl-5-(phosphooxymethyl)pyrimidine + 5'-Deoxyadenosine + L-Methionine + Formate + CO (R03472, EC 4.1.99.17). Catalysed by phosphomethylpyrimidine synthase: thiC (OM794_05300).
7. 4-Amino-2-methyl-5-(phosphooxymethyl)pyrimidine <=> 4-Amino-5-hydroxymethyl-2-methylpyrimidine diphosphate. Reaction R04509 (thiD, OM794_23135), as in step 3 of module M00899.
8. 4-Amino-5-hydroxymethyl-2-methylpyrimidine diphosphate + 2-(2-Carboxy-4-methylthiazol-5-yl)ethyl phosphate <=> Thiamin monophosphate. 4-Amino-5-hydroxymethyl-2-methylpyrimidine diphosphate + 2-(2-Carboxy-4-methylthiazol-5-yl)ethyl phosphate <=> Thiamin monophosphate + Diphosphate + CO2 (R10712, EC 2.5.1.3). Catalysed by thiamine-phosphate pyrophosphorylase: thiE.
9. Thiamin monophosphate <=> Thiamin diphosphate. ATP + Thiamin monophosphate <=> ADP + Thiamin diphosphate (R00617, EC 2.7.4.16). Catalysed by thiamine-monophosphate kinase: thiL (OM794_06800).

[Tyrosine degradation, tyrosine => homogentisate (module M00044, partly present)]
1. L-Tyrosine <=> 3-(4-Hydroxyphenyl)pyruvate. L-Tyrosine + 2-Oxoglutarate <=> 3-(4-Hydroxyphenyl)pyruvate + L-Glutamate (R00734, EC 2.6.1.1, 2.6.1.9). Catalysed by aspartate aminotransferase: OM794_12135; histidinol-phosphate aminotransferase: OM794_03420, hisC.
2. 3-(4-Hydroxyphenyl)pyruvate <=> Homogentisate. 3-(4-Hydroxyphenyl)pyruvate + Oxygen <=> Homogentisate + CO2 (R02521, EC 1.13.11.27). Catalysed by 4-hydroxyphenylpyruvate dioxygenase: hppD (OM794_20735).
3. Homogentisate <=> 4-Maleylacetoacetate. Homogentisate + Oxygen <=> 4-Maleylacetoacetate (R02519, EC 1.13.11.5). Catalysed by homogentisate 1,2-dioxygenase: hmgA (OM794_20705).
4. 4-Maleylacetoacetate <=> 4-Fumarylacetoacetate (R03181, EC 5.2.1.2). Catalysed by maleylacetoacetate isomerase: maiA (OM794_20715).
5. 4-Fumarylacetoacetate <=> Acetoacetate + Fumarate. Acetoacetate + Fumarate <=> 4-Fumarylacetoacetate + H2O (R01364, EC 3.7.1.2). Catalysed by fumarylacetoacetate (FAA) hydrolase: OM794_20710.

[NAD biosynthesis, tryptophan => quinolinate => NAD (module M00912, partly present)]
1. L-Tryptophan <=> L-Formylkynurenine. L-Tryptophan + Oxygen <=> L-Formylkynurenine (R00678, EC 1.13.11.11). Catalysed by tryptophan 2,3-dioxygenase: kynA (OM794_09140).
2. L-Formylkynurenine <=> L-Kynurenine. Reaction R01959. No gene is listed for this step.
3. L-Kynurenine <=> 3-Hydroxy-L-kynurenine. Reaction R01960. No gene is listed for this step.
4. 3-Hydroxy-L-kynurenine <=> 3-Hydroxyanthranilate. 3-Hydroxy-L-kynurenine + H2O <=> 3-Hydroxyanthranilate + L-Alanine (R02668, EC 3.7.1.3). Catalysed by kynureninase: kynU (OM794_09135).
5. 3-Hydroxyanthranilate <=> 2-Amino-3-carboxymuconate semialdehyde. Reaction R02665. No gene is listed for this step.
6. 2-Amino-3-carboxymuconate semialdehyde <=> Quinolinate. Quinolinate + H2O <=> 2-Amino-3-carboxymuconate semialdehyde (R04293). Non-enzymatic.
7. Quinolinate <=> Nicotinate D-ribonucleotide. Reaction R03348 (nadC), as in step 3 of module M00115.
8. Nicotinate D-ribonucleotide <=> Deamino-NAD+. Reaction R03005 (nadD, OM794_10790), as in step 4 of module M00115.
9. Deamino-NAD+ <=> NAD+. Reaction R00257 (OM794_17860), as in step 5 of module M00115.

[Ascorbate biosynthesis, animals, glucose-1P => ascorbate (module M00129, partly present)]
1. D-Glucose 1-phosphate <=> UDP-glucose. Reaction R00289 (galU), as in step 3 of module M00549.
2. UDP-glucose <=> UDP-glucuronate. UDP-glucose + H2O + 2 NAD+ <=> UDP-glucuronate + 2 NADH + 2 H+ (R00286, EC 1.1.1.22). Catalysed by UDPglucose 6-dehydrogenase: OM794_07220, OM794_18215.
3. UDP-glucuronate <=> beta-D-Glucuronoside. Reaction R01383. No gene is listed for this step.
4. beta-D-Glucuronoside <=> D-Glucuronate. H2O + beta-D-Glucuronoside <=> D-Glucuronate + Alcohol (R01478, EC 3.2.1.31). Catalysed by beta-glucuronidase: OM794_04730.
5. D-Glucuronate <=> L-Gulonate. Reaction R01481. No gene is listed for this step.
6. L-Gulonate <=> L-Gulono-1,4-lactone. L-Gulono-1,4-lactone + H2O <=> L-Gulonate (R02933, EC 3.1.1.17). Catalysed by gluconolactonase: OM794_14590, OM794_16645, OM794_20790.
7. L-Gulono-1,4-lactone => Ascorbate. Reaction R03184 then R00647 or R10053. No gene is listed for this step.

[Glucuronate degradation, glucuronate => pyruvate + glyceraldehyde-3P (module M00061, partly present)]
1. D-Glucuronate <=> D-Fructuronate (R01482, EC 5.3.1.12). Catalysed by glucuronate isomerase: uxaC (OM794_04705).
2. D-Fructuronate <=> D-Mannonate. D-Mannonate + NAD+ <=> D-Fructuronate + NADH + H+ (R02454, EC 1.1.1.57). Catalysed by fructuronate reductase: OM794_07675.
3. D-Mannonate <=> 2-Dehydro-3-deoxy-D-gluconate. D-Mannonate <=> 2-Dehydro-3-deoxy-D-gluconate + H2O (R05606, EC 4.2.1.8). Catalysed by mannonate dehydratase: uxuA (OM794_04740); mannonate dehydratase: OM794_07670.
4. 2-Dehydro-3-deoxy-D-gluconate <=> 2-Dehydro-3-deoxy-6-phospho-D-gluconate. Reaction R01541. No gene is listed for this step.
5. 2-Dehydro-3-deoxy-6-phospho-D-gluconate <=> Pyruvate + D-Glyceraldehyde 3-phosphate. Reaction R05605 (OM794_13115), as in step 4 of module M00008.

[Assimilatory sulfate reduction, sulfate => H2S (module M00176, partly present)]
1. Sulfate <=> Adenylyl sulfate. ATP + Sulfate <=> Diphosphate + Adenylyl sulfate (R00529, EC 2.7.7.4). Catalysed by bifunctional enzyme CysN/CysC: cysN (OM794_07280); sulfate adenylyltransferase subunit 1: cysN (OM794_07810); sulfate adenylyltransferase subunit 2: cysD (OM794_07275), cysD (OM794_07805).
2. Adenylyl sulfate <=> 3'-Phosphoadenylyl sulfate. ATP + Adenylyl sulfate <=> ADP + 3'-Phosphoadenylyl sulfate (R00509, EC 2.7.1.25). Catalysed by bifunctional enzyme CysN/CysC: cysN.
3. 3'-Phosphoadenylyl sulfate <=> Sulfite. Thioredoxin + 3'-Phosphoadenylyl sulfate <=> Thioredoxin disulfide + Sulfite + Adenosine 3',5'-bisphosphate (R02021, EC 1.8.4.8). Catalysed by phosphoadenosine phosphosulfate reductase: OM794_13915.
4. Sulfite <=> Hydrogen sulfide. Hydrogen sulfide + 3 NADP+ + 3 H2O <=> Sulfite + 3 NADPH + 3 H+ (R00858, EC 1.8.1.2). Catalysed by sulfite reductase (NADPH) hemoprotein beta-component: OM794_11010.

[Purine degradation, xanthine => urea (module M00546, partly present)]
1. Xanthine <=> Urate. Reaction R02103 (OM794_04310, OM794_09955, OM794_10035, OM794_21705, OM794_04305, OM794_10030, OM794_21710, xdhA, xdhB, OM794_04300, OM794_09940, OM794_10025, OM794_21715), as in step 7 of module M00958.
2. Urate <=> 5-Hydroxyisourate. Reaction R02106 or R09514. No gene is listed for this step.
3. 5-Hydroxyisourate <=> 5-Hydroxy-2-oxo-4-ureido-2,5-dihydro-1H-imidazole-5-carboxylate. 5-Hydroxyisourate + H2O <=> 5-Hydroxy-2-oxo-4-ureido-2,5-dihydro-1H-imidazole-5-carboxylate (R06601, EC 3.5.2.17). Catalysed by 5-hydroxyisourate hydrolase: uraH (OM794_16970).
4. 5-Hydroxy-2-oxo-4-ureido-2,5-dihydro-1H-imidazole-5-carboxylate <=> (S)-Allantoin. 5-Hydroxy-2-oxo-4-ureido-2,5-dihydro-1H-imidazole-5-carboxylate <=> (S)-Allantoin + CO2 (R06604, EC 4.1.1.97). Catalysed by 2-oxo-4-hydroxy-4-carboxy-5-ureidoimidazoline decarboxylase: uraD (OM794_16975).
5. (S)-Allantoin <=> Allantoate. (S)-Allantoin + H2O <=> Allantoate (R02425, EC 3.5.2.5). Catalysed by allantoinase: puuE (OM794_16875).
6. Allantoate <=> Urea. Reaction R02422. No gene is listed for this step.

[Arginine succinyltransferase pathway, arginine => glutamate (module M00879, partly present)]
1. L-Arginine <=> N2-Succinyl-L-arginine. Succinyl-CoA + L-Arginine <=> CoA + N2-Succinyl-L-arginine (R00832, EC 2.3.1.109). Catalysed by arginine N-succinyltransferase: astA (OM794_15460), OM794_15465.
2. N2-Succinyl-L-arginine <=> N2-Succinyl-L-ornithine. N2-Succinyl-L-arginine + 2 H2O <=> N2-Succinyl-L-ornithine + CO2 + 2 Ammonia (R04189, EC 3.5.3.23). Catalysed by succinylarginine dihydrolase: astB (OM794_15450).
3. N2-Succinyl-L-ornithine <=> N-Succinyl-L-glutamate 5-semialdehyde. Reaction R04217. No gene is listed for this step.
4. N-Succinyl-L-glutamate 5-semialdehyde <=> N-Succinyl-L-glutamate. N-Succinyl-L-glutamate 5-semialdehyde + NAD+ + H2O <=> N-Succinyl-L-glutamate + NADH + H+ (R05049, EC 1.2.1.71). Catalysed by succinylglutamic semialdehyde dehydrogenase: astD (OM794_15455).
5. N-Succinyl-L-glutamate <=> L-Glutamate. N-Succinyl-L-glutamate + H2O <=> L-Glutamate + Succinate (R00411, EC 3.5.1.96). Catalysed by succinylglutamate desuccinylase: OM794_14605.

[Ornithine-ammonia cycle (module M00978, partly present)]
1. Ammonia <=> L-Glutamine. ATP + L-Glutamate + Ammonia <=> ADP + Orthophosphate + L-Glutamine (R00253, EC 6.3.1.2). Catalysed by glutamine synthetase: glnA (OM794_01100), OM794_19510.
2. L-Glutamine <=> Carbamoyl phosphate. Reaction R00575 (carB, carA), as in step 1 of module M00051.
3. Carbamoyl phosphate <=> L-Citrulline. Carbamoyl phosphate + L-Ornithine <=> Orthophosphate + L-Citrulline (R01398, EC 2.1.3.3). Catalysed by ornithine carbamoyltransferase: argF (OM794_13800).
4. L-Citrulline <=> N-(L-Arginino)succinate. Reaction R01954 (OM794_09675), as in step 7 of module M00845.
5. N-(L-Arginino)succinate <=> L-Arginine. Reaction R01086. No gene is listed for this step.
6. L-Arginine <=> CO2 + Ammonia. Reaction R13308. No gene is listed for this step.

[GABA (gamma-Aminobutyrate) shunt (module M00027, partly present)]
1. L-Glutamate <=> 4-Aminobutanoate. Reaction R00261. No gene is listed for this step.
2. 4-Aminobutanoate <=> Succinate semialdehyde. 4-Aminobutanoate + 2-Oxoglutarate <=> Succinate semialdehyde + L-Glutamate (R01648, EC 2.6.1.19). Catalysed by 4-aminobutyrate aminotransferase / (S)-3-amino-2-methylpropionate transaminase / 5-aminovalerate transaminase: gabT.
3. Succinate semialdehyde <=> Succinate. Succinate semialdehyde + NAD+ + H2O <=> Succinate + NADH + H+ (R00713, EC 1.2.1.16). Catalysed by succinate-semialdehyde dehydrogenase / glutarate-semialdehyde dehydrogenase: OM794_09590, OM794_15750, OM794_19460. Alternatively: Succinate semialdehyde + NADP+ + H2O <=> Succinate + NADPH + H+ (R00714, EC 1.2.1.16, 1.2.1.79). Catalysed by succinate-semialdehyde dehydrogenase / glutarate-semialdehyde dehydrogenase: OM794_09590, OM794_15750, OM794_19460.

[C10-C20 isoprenoid biosynthesis, bacteria (module M00364, partly present)]
1. Dimethylallyl diphosphate + Isopentenyl diphosphate <=> Geranyl diphosphate. Dimethylallyl diphosphate + Isopentenyl diphosphate <=> Diphosphate + Geranyl diphosphate (R01658, EC 2.5.1.1). Catalysed by geranylgeranyl diphosphate synthase, type II: ispA (OM794_21440).
2. Geranyl diphosphate + Isopentenyl diphosphate <=> trans,trans-Farnesyl diphosphate. Geranyl diphosphate + Isopentenyl diphosphate <=> Diphosphate + trans,trans-Farnesyl diphosphate (R02003, EC 2.5.1.10). Catalysed by geranylgeranyl diphosphate synthase, type II: ispA.
3. trans,trans-Farnesyl diphosphate + Isopentenyl diphosphate <=> Geranylgeranyl diphosphate. trans,trans-Farnesyl diphosphate + Isopentenyl diphosphate <=> Diphosphate + Geranylgeranyl diphosphate (R02061, EC 2.5.1.29). Catalysed by geranylgeranyl diphosphate synthase, type II: ispA.

[C1-unit interconversion, prokaryotes (module M00140, partly present)]
1. Tetrahydrofolate <=> 5,10-Methylenetetrahydrofolate. Reaction R00945 (OM794_06560, OM794_20505), as in step 1 of module M00346.
2. 5,10-Methylenetetrahydrofolate <=> 5,10-Methenyltetrahydrofolate. 5,10-Methylenetetrahydrofolate + NADP+ <=> 5,10-Methenyltetrahydrofolate + NADPH (R01220, EC 1.5.1.5). Catalysed by methylenetetrahydrofolate dehydrogenase (NADP+) / methenyltetrahydrofolate cyclohydrolase: folD (OM794_10695).
3. 5,10-Methenyltetrahydrofolate <=> 10-Formyltetrahydrofolate. 5,10-Methenyltetrahydrofolate + H2O <=> 10-Formyltetrahydrofolate + H+ (R01655, EC 3.5.4.9). Catalysed by methylenetetrahydrofolate dehydrogenase (NADP+) / methenyltetrahydrofolate cyclohydrolase: folD.
4. 10-Formyltetrahydrofolate <=> Tetrahydrofolate. Reaction R00943. No gene is listed for this step.

[C4-dicarboxylic acid cycle, phosphoenolpyruvate carboxykinase type (module M00170, partly present)]
1. Phosphoenolpyruvate <=> Oxaloacetate. Reaction R00345 (ppc), as in step 3 of module M00173.
2. Oxaloacetate <=> L-Aspartate. L-Aspartate + 2-Oxoglutarate <=> Oxaloacetate + L-Glutamate (R00355, EC 2.6.1.1). Catalysed by aspartate aminotransferase: OM794_12135.
3. L-Aspartate <=> Oxaloacetate. Reaction R00355 (OM794_12135), as in step 2 of module M00170.
4. Oxaloacetate <=> Phosphoenolpyruvate. ATP + Oxaloacetate <=> ADP + Phosphoenolpyruvate + CO2 (R00341, EC 4.1.1.49). Catalysed by phosphoenolpyruvate carboxykinase (ATP): OM794_06860.

[Isoleucine biosynthesis, pyruvate => 2-oxobutanoate (module M00535, partly present)]
1. Pyruvate <=> (R)-2-Methylmalate. Reaction R07399. No gene is listed for this step.
2. (R)-2-Methylmalate <=> 2-Methylmaleate. (R)-2-Methylmalate <=> 2-Methylmaleate + H2O (R03896, EC 4.2.1.35). Catalysed by 3-isopropylmalate/(R)-2-methylmalate dehydratase large subunit: leuC; 3-isopropylmalate/(R)-2-methylmalate dehydratase small subunit: leuD.
3. 2-Methylmaleate <=> D-erythro-3-Methylmalate. 2-Methylmaleate + H2O <=> D-erythro-3-Methylmalate (R03898, EC 4.2.1.35). Catalysed by 3-isopropylmalate/(R)-2-methylmalate dehydratase large subunit: leuC; 3-isopropylmalate/(R)-2-methylmalate dehydratase small subunit: leuD.
4. D-erythro-3-Methylmalate <=> 2-Oxobutanoate. 2-Oxobutanoate + CO2 + NADH + H+ <=> D-erythro-3-Methylmalate + NAD+ (R00994, EC 1.1.1.85). Catalysed by 3-isopropylmalate dehydrogenase: leuB.

[Glycine cleavage system (module M00621, partly present)]
1. Glycine + Lipoylprotein <=> [Protein]-S8-aminomethyldihydrolipoyllysine + CO2 (R03425, EC 1.4.4.2). Catalysed by glycine cleavage system P protein (glycine dehydrogenase): gcvP (OM794_10605).
2. [Protein]-S8-aminomethyldihydrolipoyllysine + Tetrahydrofolate <=> Dihydrolipoylprotein + 5,10-Methylenetetrahydrofolate + Ammonia. Reaction R04125. No gene is listed for this step.
3. Dihydrolipoylprotein <=> Lipoylprotein. Dihydrolipoylprotein + NAD+ <=> Lipoylprotein + NADH + H+ (R03815, EC 1.8.1.4). Catalysed by dihydrolipoyl dehydrogenase: lpdA.
4. From the substrate of step 2: Glycine + Tetrahydrofolate <=> Ammonia + 5,10-Methylenetetrahydrofolate. Glycine + Tetrahydrofolate + NAD+ <=> 5,10-Methylenetetrahydrofolate + Ammonia + CO2 + NADH + H+ (R01221, EC 1.4.1.27). Catalysed by glycine cleavage system P protein (glycine dehydrogenase): gcvP; dihydrolipoyl dehydrogenase: lpdA; glycine cleavage system H protein: gcvH (OM794_10610).

[Assimilatory nitrate reduction, nitrate => ammonia (module M00531, partly present)]
1. Nitrate <=> Nitrite. Nitrite + Acceptor + H2O <=> Nitrate + Reduced acceptor (R00798, EC 1.7.99.-). Catalysed by nitrate reductase / nitrite oxidoreductase, alpha subunit: OM794_10525; nitrate reductase / nitrite oxidoreductase, beta subunit: narH (OM794_10530); assimilatory nitrate reductase catalytic subunit: OM794_04920; nitrate reductase gamma subunit: narI (OM794_10540).
2. Nitrite <=> Ammonia. Ammonia + 3 NAD+ + 2 H2O <=> Nitrite + 3 NADH + 3 H+ (R00787, EC 1.7.1.15, 1.7.1.4). Catalysed by nitrite reductase (NADH) large subunit: nirB (OM794_04910); nitrite reductase [NAD(P)H] large subunit: OM794_04915. Alternatively: Ammonia + 3 NADP+ + 2 H2O <=> Nitrite + 3 NADPH + 3 H+ (R00789, EC 1.7.1.4). Catalysed by nitrite reductase [NAD(P)H] large subunit: OM794_04915.

[Galacturonate degradation, bacteria, galacturonate => pyruvate + glyceraldehyde-3P (module M00631, partly present)]
1. D-Galacturonate <=> D-Tagaturonate (R01983, EC 5.3.1.12). Catalysed by glucuronate isomerase: uxaC.
2. D-Tagaturonate <=> D-Altronate. Reaction R02555. No gene is listed for this step.
